One subsystem of AGORA2 Streptococcus sanguinis SK405, a genome-scale metabolic model of Streptococcus sanguinis SK405, version 2.01: 26 reactions and 19 genes.

- (R)-2,3-Dihydroxy-3-methylbutanoate → 3-methyl-2-oxobutanoate + H2O in the cytosol. dihydroxy-acid dehydratase (2,3-dihydroxy-3-methylbutanoate) (EC 4.2.1.9), encoded by 888817.3.2158.peg. MetaNetX MNXR68691.
- 3-Carboxy-3-hydroxy-4-methylpentanoate + CoA + H+ ⇌ 3-methyl-2-oxobutanoate + Acetyl-CoA + H2O in the cytosol. 3-methyl-2-oxobutanoate synthase (EC 2.3.3.13, 4.1.3.12), encoded by 888817.3.790.peg. MetaNetX MNXR3135.
- 2-Oxoglutarate + L-valine ⇌ 3-methyl-2-oxobutanoate + L-glutamate in the cytosol. Valine Transaminase (EC 2.6.1.42, 2.6.1.6), encoded by 888817.3.553_18.peg. KEGG R01214; MetaNetX MNXR96230.
- 2-Oxoglutarate + L-isoleucine ⇌ 3-methyl-2-oxopentanoate + L-glutamate in the cytosol. Isoleucine Transaminase (EC 2.6.1.42), encoded by 888817.3.553_18.peg. Rhea 24804; KEGG R02199; MetaNetX MNXR96228.
- 3-methyl-2-oxopentanoate + CoA + NAD+ → 2-methylbutanoyl-CoA(4-) + CO2 + NADH in the cytosol. 2-oxoisovalerate dehydrogenase (acylating; 3-methyl-2-oxopentanoate) (EC 1.2.1.25), no gene assigned. MetaNetX MNXR79602.
- 2 2-methylbutanoyl-CoA(4-) + O2 → 2 2-methylcrotonoyl-CoA(4-) + 2 H2O in the cytosol. (S)-2-methylbutanoyl-CoA:oxygen 2,3-oxidoreductase (EC 1.3.8.1), encoded by HMPREF9390_RS03900. MetaNetX MNXR79601.
- 2-Oxoglutarate + L-leucine ⇌ 4-methyl-2-oxopentanoate + L-glutamate in the cytosol. Leucine Transaminase (EC 2.6.1.42, 2.6.1.6, 2.6.1.67), encoded by 888817.3.553_18.peg. Rhea 18324; KEGG R01090; MetaNetX MNXR96229.
- 4-methyl-2-oxopentanoate + CoA + NAD+ ⇌ CO2 + Isovaleryl-CoA + NADH in the cytosol. 2-oxoisovalerate dehydrogenase (acylating; 4-methyl-2-oxopentaoate) (EC 1.2.1.25), no gene assigned. MetaNetX MNXR3955.
- D-erythro-3-Methylmalate + NAD+ → 2-Oxobutanoate + CO2 + NADH in the cytosol. (2R,3S)-3-methylmalate:NAD+ oxidoreductase, encoded by 888817.3.789.peg.
- 2-Oxobutanoate + Hydroxy ethyl Thiamin diphosphate ⇌ (S)-2-Aceto-2-hydroxybutanoate + Thiamine diphosphate in the cytosol. (S)-2-Aceto-2-hydroxybutanoate pyruvate-lyase (carboxylating) (EC 2.2.1.6), encoded by 888817.3.1327_7.peg or 888817.3.1328_6.peg. MetaNetX MNXR79679.
- (S)-2-Aceto-2-hydroxybutanoate ⇌ (R)-3-Hydroxy-3-methyl-2-oxopentanoate in the cytosol. (S)-2-Aceto-2-hydroxybutanoate isomerase (EC 1.1.1.86, 5.4.99.3), encoded by (ilvC [WP_002902418.1] or HMPREF9390_RS03700) or (ilvC [WP_002902418.1] or HMPREF9390_RS03700). MetaNetX MNXR76597.
- (R)-2,3-Dihydroxy-3-methylpentanoate + NADP+ ⇌ (R)-3-Hydroxy-3-methyl-2-oxopentanoate + H+ + NADPH in the cytosol. (R)-2,3-Dihydroxy-3-methylpentanoate:NADP+ oxidoreductase (EC 1.1.1.86), encoded by (ilvC [WP_002902418.1] or HMPREF9390_RS03700) or (ilvC [WP_002902418.1] or HMPREF9390_RS03700). MetaNetX MNXR83171.
- (S)-2-Aceto-2-hydroxybutanoate + H+ + NADPH ⇌ (R)-2,3-Dihydroxy-3-methylpentanoate + NADP+ in the cytosol. ketol-acid reductoisomerase (2-Acetolactate) (EC 1.1.1.86), encoded by 888817.3.1326.peg.
- (R)-2,3-Dihydroxy-3-methylpentanoate → 3-methyl-2-oxopentanoate + H2O in the cytosol. Dihydroxy-acid dehydratase (2,3-dihydroxy-3-methylpentanoate) (EC 4.2.1.9), encoded by 888817.3.2158.peg. MetaNetX MNXR79704.
- H+ + Pyruvate + Thiamine diphosphate → CO2 + Hydroxy ethyl Thiamin diphosphate in the cytosol. pyruvatethiamin diphosphate acetaldehydetransferase (EC 2.2.1.6), encoded by ((HMPREF9390_RS03695 or ilvN [WP_002898887.1]) and HMPREF9390_RS03690) or (HMPREF9390_RS07090 and HMPREF9390_RS07095) or WP_002902415.1. MetaNetX MNXR73600.
- (S)-2-Acetolactate + Thiamine diphosphate ⇌ Hydroxy ethyl Thiamin diphosphate + Pyruvate in the cytosol. 2-Acetolactate pyruvate-lyase (carboxylating) (EC 2.2.1.6), encoded by 888817.3.1327_7.peg or 888817.3.1328_6.peg. MetaNetX MNXR70454.
- H+ + 2 Pyruvate → (S)-2-Acetolactate + CO2 in the cytosol. acetolactate synthase (EC 2.2.1.6), encoded by WP_002902415.1. MetaNetX MNXR68259.
- (S)-2-Acetolactate ⇌ 2-Oxo-3-hydroxyisovalerate in the cytosol. (S)-2-Acetolactate isomerase (EC 5.4.99.3, 1.1.1.86), encoded by 888817.3.1326.peg. MetaNetX MNXR74397.
- (R)-2,3-Dihydroxy-3-methylbutanoate + NADP+ ⇌ 2-Oxo-3-hydroxyisovalerate + H+ + NADPH in the cytosol. ketol-acid reductoisomerase (2,3-dihydroxy-3-methylbutanoate) (EC 1.1.1.86), encoded by 888817.3.1326.peg. MetaNetX MNXR74267.
- (R)-2,3-Dihydroxy-3-methylbutanoate + NADP+ ⇌ (S)-2-Acetolactate + H+ + NADPH in the cytosol. ketol-acid reductoisomerase (2,3-dihydroxy-3-methylbutanoate) (EC 1.1.1.86), encoded by 888817.3.1326.peg. MetaNetX MNXR69294.
- S-Acetyldihydrolipoamide + Thiamine diphosphate → Hydroxy ethyl Thiamin diphosphate + lipoamide in the cytosol. Lipoamide synthase (EC 1.2.4.1), encoded by HMPREF9390_RS07090 and HMPREF9390_RS07095. MetaNetX MNXR79609.
- 3-Carboxy-2-hydroxy-4-methylpentanoate + NAD+ ⇌ 3-Carboxy-4-methyl-2-oxopentanoate + H+ + NADH in the cytosol. 3-isopropylmalate dehydrogenase (EC 1.1.1.85), encoded by 888817.3.789.peg. MetaNetX MNXR3132.
- 3-Carboxy-4-methyl-2-oxopentanoate + H+ → 4-methyl-2-oxopentanoate + CO2 in the cytosol. 2-Oxo-4-methyl-3-carboxypentanoate decarboxylation (EC 1.1.1.85), no gene assigned. MetaNetX MNXR3962.
- 3-Carboxy-2-hydroxy-4-methylpentanoate ⇌ 2-Isopropylmaleate + H2O in the cytosol. 3-isopropylmalate dehydratase (EC 4.2.1.33), encoded by 888817.3.786_16.peg or 888817.3.787_15.peg. MetaNetX MNXR3134.
- 2-Isopropylmaleate + H2O ⇌ 3-Carboxy-3-hydroxy-4-methylpentanoate in the cytosol. 2-isopropylmalate hydratase (EC 4.2.1.33), encoded by 888817.3.786_16.peg or 888817.3.787_15.peg. MetaNetX MNXR3133.
- L-erythro-3-Methylmalyl-CoA ⇌ H2O + H+ + Mesaconyl-CoA in the cytosol. (2R,3S)-2-methylmalyl-CoA hydro-lyase (2-methylfumaryl-CoA-forming), encoded by DQM63_RS02170 [WP_002901188.1].

Genes: ilvC, HMPREF9390_RS03700, 888817.3.790.peg, 888817.3.1327_7.peg, 888817.3.1328_6.peg, WP_002902415.1, HMPREF9390_RS03695, ilvN, HMPREF9390_RS03690, HMPREF9390_RS07090, HMPREF9390_RS07095, HMPREF9390_RS03900, 888817.3.1326.peg, 888817.3.2158.peg, 888817.3.553_18.peg, 888817.3.789.peg, 888817.3.786_16.peg, 888817.3.787_15.peg, DQM63_RS02170

Subsystem: Valine, leucine, and isoleucine metabolism